One subsystem of AGORA2 Escherichia coli P12b, a genome-scale metabolic model of Escherichia coli P12b, version 2.01: 18 reactions and 7 genes.

1. Cobinamide adenyltransferase, EC 2.5.1.17
   ATP + Cobinamide + proton <=> Adenosyl cobinamide + triphosphate(5-)  (cytosol)
   Genes: Escherichia_coli_P12b__.RAST.CDS.2047

2. Adenosyl cobinamide kinase, EC 2.7.1.156
   Adenosyl cobinamide + ATP => Adenosyl cobinamide phosphate + ADP + proton  (cytosol)
   Genes: Escherichia_coli_P12b__.RAST.CDS.1125

3. Adenosyl cobinamide phosphate guanyltransferase, EC 2.7.1.156
   Adenosyl cobinamide phosphate + GTP + proton => Adenosine-GDP-cobinamide + Diphosphate  (cytosol)
   Genes: Escherichia_coli_P12b__.RAST.CDS.1125

4. Adenosylcobalamin 5-phosphate synthase, EC 3.1.3.73
   Adenosine-GDP-cobinamide + N1-(alpha-D-ribosyl)-5,6-dimethylbenzimidazole => Adenosylcobalamin + GMP + proton  (cytosol)
   Genes: Escherichia_coli_P12b__.RAST.CDS.1126

5. cob(I)alamin adenosyltransferase, EC 2.5.1.17
   ATP + Cob(I)alamin + proton <=> Adenosylcobalamin + triphosphate(5-)  (cytosol)

6. Adenosyl cobinamide kinase (GTP), EC 2.7.1.156
   Adenosyl cobinamide + GTP => Adenosyl cobinamide phosphate + GDP + proton  (cytosol)
   Genes: Escherichia_coli_P12b__.RAST.CDS.1125

7. precorrin-4 C11-methyltransferase, EC 2.1.1.133
   S-Adenosyl-L-methionine + cobalt-precorrin 4 => S-Adenosyl-L-homocysteine + cobalt-precorrin 5 + proton  (cytosol)

8. S adenosyl L methionine precorrin 1 C methyltransferase
   S-Adenosyl-L-methionine + Precorrin 1 <=> S-Adenosyl-L-homocysteine + dihydrosirohydrochlorin  (cytosol)
   Genes: Escherichia_coli_P12b__.RAST.CDS.3906

9. S adenosyl L methionine uroporphyrinogen III C methyltransferase
   S-Adenosyl-L-methionine + Uroporphyrinogen III <=> S-Adenosyl-L-homocysteine + proton + Precorrin 1  (cytosol)
   Genes: Escherichia_coli_P12b__.RAST.CDS.3906

10. sirohydrochlorin dehydrogenase (NAD), EC 1.3.1.76, 2.1.1.107
   dihydrosirohydrochlorin + Nicotinamide adenine dinucleotide => proton + Nicotinamide adenine dinucleotide - reduced + sirohydrochlorin  (cytosol)

11. sirohydrochlorin ferrochelatase, EC 2.1.1.107, 1.3.1.76, 4.99.1.4
   Fe2+ + sirohydrochlorin => 3 proton + Siroheme  (cytosol)
   Genes: Escherichia_coli_P12b__.RAST.CDS.3906

12. precorrin-5 C1-methyltransferase, EC 2.1.1.-
   S-Adenosyl-L-methionine + cobalt-precorrin 5 + Water => Acetaldehyde + S-Adenosyl-L-homocysteine + cobalt-precorrin 6 + proton  (cytosol)

13. Oxygen Independent coproporphyrinogen-III oxidase, EC 1.3.99.22
   2 S-Adenosyl-L-methionine + Coproporphyrinogen III => 2 Carbon dioxide + 2 5-Deoxyadenosine + 2 L-methionine + Protoporphyrinogen IX  (cytosol)
   Genes: Escherichia_coli_P12b__.RAST.CDS.4466

14. protoporphyrinogen oxidase (anaerobic), EC 1.3.3.4
   3 Fumarate + Protoporphyrinogen IX => Protoporphyrin + 3 Succinate  (cytosol)
   Genes: Escherichia_coli_P12b__.RAST.CDS.4450

15. cob(II)yrinic acid a,c-diamide reductase, EC 1.16.8.1
   2 Cob(II)yrinate a,c diamide + Nicotinamide adenine dinucleotide - reduced => 2 Cob(I)yrinate a,c diamide + proton + Nicotinamide adenine dinucleotide  (cytosol)

16. cob(I)yrinic acid a,c-diamide adenosyltransferase, EC 2.5.1.17
   ATP + Cob(I)yrinate a,c diamide + proton => Adenosyl cobyrinate diamide + triphosphate(5-)  (cytosol)
   Genes: Escherichia_coli_P12b__.RAST.CDS.2047

17. L threonine kinase, EC 2.7.1.177
   ATP + L-threonine => ADP + proton + L-Threonine O-3-phosphate  (cytosol)

18. alpha-ribazole 5-phosphate phosphatase, EC 3.1.3.-
   N1-(5-Phospho-alpha-D-ribosyl)-5,6-dimethylbenzimidazole + Water => hydrogenphosphate + N1-(alpha-D-ribosyl)-5,6-dimethylbenzimidazole  (cytosol)
   Genes: Escherichia_coli_P12b__.RAST.CDS.664

Subsystem: Vitamin B12 metabolism